Generated by homology with MetaCyc database (JunGeng/Microbiota-D3): glycolysis IV (plant cytosol)
Organism: Roseburia hominis
8 reactions and 12 genes.

- ATP + beta-D-fructofuranose 6-phosphate -> ADP + beta-D-fructose 1,6-bisphosphate + H+ in the system. 6-phosphofructokinase;6-phosphofructose kinase (EC 2.7.1.11), encoded by WP_014078890.1 or WP_014080942.1. Rhea 16110; KEGG R00756.
- beta-D-fructose 1,6-bisphosphate <-> glycerone phosphate + D-glyceraldehyde 3-phosphate in the system. fructose-bisphosphate aldolase;fructose-1,6-bisphosphate aldolase;D-fructose-1,6-bisphosphate D-glyceraldehyde-3-phosphate-lyase (glycerone-phosphate-forming);fructose bisphosphate aldolase;D-fructose 1,6-bisphosphate aldolase (EC 4.1.2.13), encoded by WP_014078669.1. Rhea 14732; KEGG R01068.
- D-glyceraldehyde 3-phosphate <-> glycerone phosphate in the system. triose phosphate isomerase;D-glyceraldehyde-3-phosphate aldose-ketose-isomerase;triosephosphate isomerase;triose-phosphate isomerase (EC 5.3.1.1), encoded by WP_014079199.1. Rhea 18588; KEGG R01015.
- D-glyceraldehyde 3-phosphate + NAD+ + phosphate <-> 3-phospho-D-glyceroyl-phosphate + NADH + H+ in the system. glyceraldehyde-3-phosphate dehydrogenase;NAD-dependent glyceraldehyde-3-phosphate dehydrogenase;NAD+-dependent glyceraldehyde-3-phosphate dehydrogenase;glyceraldehyde 3-phosphate dehydrogenase (EC 1.2.1.12), encoded by WP_014079197.1. Rhea 10303; KEGG R01061.
- ATP + 3-phospho-D-glycerate <-> ADP + 3-phospho-D-glyceroyl-phosphate in the system. phosphoglycerate kinase;3-phosphoglycerate kinase (EC 2.7.2.3), encoded by WP_014079198.1. Rhea 14804; KEGG R01512.
- 2-phospho-D-glycerate <-> 3-phospho-D-glycerate in the system. 2,3-bisphosphoglycerate-independent phosphoglycerate mutase;2,3-bisphosphoglycerate-dependent phosphoglycerate mutase;cofactor-independent phosphoglycerate mutase (EC 5.4.2.12), encoded by WP_014078696.1 or WP_014079201.1. Rhea 15904; KEGG R01518.
- 2-phospho-D-glycerate <-> phosphoenolpyruvate + H2O in the system. enolase;phosphoglycerate enolase;phosphopyruvate hydratase (EC 4.2.1.11), encoded by WP_014080388.1 or WP_044024975.1. Rhea 10167; KEGG R00658.
- ADP + phosphoenolpyruvate + H+ -> ATP + pyruvate in the system. pyruvate kinase (EC 2.7.1.40), encoded by WP_014078830.1 or WP_014081010.1. Rhea 18157; KEGG R00200.